Phenylalanine metabolism in Streptococcus sp. HSISS3
Subsystem of 1316412.3 (emmamglass/PATHGENN), a genome-scale metabolic model of Streptococcus sp. HSISS3. It holds 16 reactions and 20 genes.
The model file names no subsystems; reactions are grouped by the subsystem or pathway that their identifiers have in BiGG, VMH, KEGG or MetaCyc, so a group may be only a fragment of its pathway.
Gene identifiers with a prefix, such as eah:FA04_00970, appear to be sequence matches in KEGG and can belong to other species.

1. N-Benzoylglycine amidohydrolase, EC 3.5.1.32
   Hippurate + H2O <-> Glycine + Benzoate  (cytosol)
   Genes: eah:FA04_00970

2. 2-hydroxy-6-ketononotrienedioate hydrolase, EC 3.7.1.-, 3.7.1.14
   2-Hydroxy-6-ketononatrienedioate + H2O -> Oxopent-4-enoate + H+ + Fumarate  (cytosol)
   Genes: bww:bwei_1512

3. 2-oxopent-4-enoate hydratase, EC 4.2.1.80
   Oxopent-4-enoate + H2O <-> 4-Hydroxy-2-oxovalerate  (cytosol)
   Genes: ebw:BWG_0239

4. 4-Hydroxy-2-Oxopentanoate Pyruvate-Lyase (Acetaldehyde-Forming), EC 4.1.3.39
   Pyruvate + Acetaldehyde <-> 4-Hydroxy-2-oxovalerate  (cytosol)

5. 2-Hydroxy-6-Oxonona-2,4-Diene-1,9-Dioate Succinylhydrolase, EC 3.7.1.-, 3.7.1.14
   2-Hydroxy-6-oxonona-2,4-diene-1,9-dioate + H2O -> Succinate + H+ + Oxopent-4-enoate  (cytosol)
   Genes: bww:bwei_1512

6. Phenylalanine Transaminase, EC 2.6.1.1, 2.6.1.5, 2.6.1.57
   L-Glutamate + Phenylpyruvate <-> 2-Oxoglutarate + L-Phenylalanine  (cytosol)
   Genes: mdv:C5Q96_00430 or tba:TERMP_01282

7. L-Phenylalanine:oxygen 2-oxidoreductase (decarboxylating), EC 1.11.1.21, 1.11.1.7, 1.13.12.9
   O2 + L-Phenylalanine -> 2-Phenylacetamide + H2O + CO2  (cytosol)

8. 2-phenylacetamide amidohydrolase, EC 3.5.1.4
   2-Phenylacetamide + H2O + H+ <-> PACT + NH3  (cytosol)
   Genes: vei:Veis_0353 or lagg:B0E33_10030 or seqi:A6J79_08240 or fbt:D770_25305

9. Phenylacetate-Coa Ligase, EC 6.2.1.30
   ATP + CoA + PACT -> Phenylacetyl-CoA + PPi + AMP + 2 H+  (cytosol)
   Genes: dalk:DSCA_28400 or dwd:DSCW_47150 or hau:Haur_0374 or dba:Dbac_1405

10. R09840, EC 3.1.2.-
   H2O + Phenylacetyl-CoA -> 2-phenylacetate + CoA + H+  (cytosol)
   Genes: cls:CXIVA_02670

11. Phenylacetyl-Coa:Oxygen Oxidoreductase (1,2-Epoxidizing), EC 1.14.13.149
   NADPH + O2 + H+ + Phenylacetyl-CoA -> 2-(1,2-Epoxy-1,2-dihydrophenyl)acetyl-CoA + H2O + NADP  (cytosol)
   Genes: pof:GS400_12190

12. Acetaldehyde Dehydrogenase (Acetylating), EC 1.2.1.10
   NAD + CoA + Acetaldehyde <-> NADH + Acetyl-CoA + H+  (cytosol)
   Genes: ssr:SALIVB_2019 or seqi:A6J79_02320

13. Succinyl-CoA:acetyl-CoA C-acyltransferase, EC 2.3.1.-, 2.3.1.16, 2.3.1.174
   Succinyl-CoA + Acetyl-CoA <-> 3-Oxoadipyl-CoA + CoA  (cytosol)
   Genes: msd:MYSTI_05634

14. 3-Hydroxyadipyl-Coa Dehydrogenase, EC 1.1.1.157, 1.1.1.35
   NAD + (3S)-3-Hydroxyadipyl-CoA <-> NADH + H+ + 3-Oxoadipyl-CoA  (cytosol)

15. 2,3-Dehydroadipyl-Coa Hydratase, EC 4.2.1.17
   (3S)-3-Hydroxyadipyl-CoA <-> 5-Carboxy-2-pentenoyl-CoA + H2O  (cytosol)
   Genes: dex:HWD60_13890

16. Caffeoyl-CoA O-methyltransferase, EC 2.1.1.104
   Caffeoyl-CoA + S-Adenosyl-L-methionine <-> Feruloyl-CoA + S-Adenosyl-homocysteine + H+  (cytosol)
   Genes: cbae:COR50_09245

Genes: eah:FA04_00970, vei:Veis_0353, lagg:B0E33_10030, seqi:A6J79_08240, fbt:D770_25305, msd:MYSTI_05634, bww:bwei_1512, mdv:C5Q96_00430, tba:TERMP_01282, dalk:DSCA_28400, dwd:DSCW_47150, hau:Haur_0374, dba:Dbac_1405, ssr:SALIVB_2019, seqi:A6J79_02320, dex:HWD60_13890, ebw:BWG_0239, cbae:COR50_09245, cls:CXIVA_02670, pof:GS400_12190